AGORA2 Enterococcus faecium UAA1022: Terpenoid backbone biosynthesis
Organism: Enterococcus faecium UAA1022
12 reactions and 3 genes.

1. 1-deoxy-D-xylulose 5-phosphate synthase (DXPS), EC 4.1.3.37
   Glyceraldehyde 3-phosphate + proton + Pyruvate -> Carbon dioxide + 1-deoxy-D-xylulose 5-phosphate  (cytosol)

2. 1-deoxy-D-xylulose reductoisomerase (DXPRIi), EC 1.1.1.267
   1-deoxy-D-xylulose 5-phosphate + proton + Nicotinamide adenine dinucleotide phosphate - reduced -> 2-C-methyl-D-erythritol 4-phosphate + Nicotinamide adenine dinucleotide phosphate  (cytosol)

3. 2-C-methyl-D-erythritol 4-phosphate cytidylyltransferase (MEPCT), EC 2.7.7.60
   2-C-methyl-D-erythritol 4-phosphate + CTP + proton -> 4-(cytidine 5-diphospho)-2-C-methyl-D-erythritol + Diphosphate  (cytosol)

4. 4-(cytidine 5-diphospho)-2-C-methyl-D-erythritol kinase (CDPMEK), EC 2.7.1.148
   4-(cytidine 5-diphospho)-2-C-methyl-D-erythritol + ATP -> 2-phospho-4-(cytidine 5-diphospho)-2-C-methyl-D-erythritol + ADP + proton  (cytosol)
   Genes: U9S_RS05935

5. 2-C-methyl-D-erythritol 2,4-cyclodiphosphate synthase (MECDPS), EC 4.6.1.12
   2-phospho-4-(cytidine 5-diphospho)-2-C-methyl-D-erythritol -> 2-C-methyl-D-erythritol 2,4-cyclodiphosphate + CMP  (cytosol)

6. 2C-methyl-D-erythritol 2,4 cyclodiphosphate dehydratase (MECDPDH2), EC 1.17.7.1
   2-C-methyl-D-erythritol 2,4-cyclodiphosphate + Nicotinamide adenine dinucleotide - reduced -> 1-hydroxy-2-methyl-2-(E)-butenyl 4-diphosphate + Water + Nicotinamide adenine dinucleotide  (cytosol)

7. 1-hydroxy-2-methyl-2-(E)-butenyl 4-diphosphate reductase (dmpp) (DMPPS), EC 1.17.1.2
   1-hydroxy-2-methyl-2-(E)-butenyl 4-diphosphate + proton + Nicotinamide adenine dinucleotide - reduced -> Dimethylallyl diphosphate + Water + Nicotinamide adenine dinucleotide  (cytosol)

8. geranylgeranyltranstransferase (GGTT), EC 2.5.1.81
   2-trans,6-trans,10-trans-geranylgeranyl diphosphate(3-) + Isopentenyl diphosphate -> all-trans-Pentaprenyl diphosphate + Diphosphate  (cytosol)
   Genes: U9S_RS05515 or U9S_RS05510

9. trans-pentaprenyltranstransferase (PPTT), EC 2.5.1.90
   Isopentenyl diphosphate + all-trans-Pentaprenyl diphosphate -> all-trans-Hexaprenyl diphosphate + Diphosphate  (cytosol)
   Genes: U9S_RS05515 or U9S_RS05510

10. trans-hexaprenyltranstransferase (HEXTT), EC 2.5.1.30
   all-trans-Hexaprenyl diphosphate + Isopentenyl diphosphate -> all-trans-Heptaprenyl diphosphate + Diphosphate  (cytosol)
   Genes: U9S_RS05510 and U9S_RS05515

11. all-trans-Heptaprenyltransferase (HETT), EC 2.5.1.90
   all-trans-Heptaprenyl diphosphate + Isopentenyl diphosphate -> all-trans-Octaprenyl diphosphate + Diphosphate  (cytosol)

12. prenyl transferase (PREN), EC 2.5.1.30
   Farnesyl diphosphate + 4 Isopentenyl diphosphate -> all-trans-Heptaprenyl diphosphate + 4 Diphosphate  (cytosol)